One subsystem of Methylobacterium_SEED_model (roschlec/phdproject), a genome-scale metabolic model of Methylobacterium radiotolerans: 7 reactions and 6 genes.
The model file names no subsystems; reactions are grouped by the subsystem or pathway that their identifiers have in BiGG, VMH, KEGG or MetaCyc, so a group may be only a fragment of its pathway.

1. 5-Hydroxykynurenamine decarboxy-lyase, EC 4.1.1.28
   CO2 + 5-Hydroxykynurenamine ⇌ H+ + 5-Hydroxykynurenine  (cytosol_0)
   Genes: fig|6666666.295457.peg.5007 or fig|6666666.295457.peg.3600

2. L-Tryptophan decarboxy-lyase, EC 4.1.1.105, 4.1.1.28
   L-Tryptophan + H+ → CO2 + Tryptamine  (cytosol_0)
   Genes: fig|6666666.295457.peg.5007 or fig|6666666.295457.peg.3600

3. rxn03366, EC 1.2.1.-
   H2O + NADP + 5-(2'-Formylethyl)-4,6-dihydroxypicolinate ⇌ NADPH + 2 H+ + 5-(2'-Carboxyethyl)-4,6-dihydroxypicolinate  (cytosol_0)
   Genes: fig|6666666.295457.peg.122

4. rxn03365, EC 1.2.1.-
   H2O + NAD + 5-(2'-Formylethyl)-4,6-dihydroxypicolinate ⇌ NADH + 2 H+ + 5-(2'-Carboxyethyl)-4,6-dihydroxypicolinate  (cytosol_0)
   Genes: fig|6666666.295457.peg.122

5. 2 oxoadipate dehydrogenase complex, EC 1.2.4.2, 1.8.1.4, 2.3.1.61
   NAD + CoA + H+ + 2-Oxoadipate ⇌ NADH + CO2 + Glutaryl-CoA  (cytosol_0)
   Genes: fig|6666666.295457.peg.4761

6. 5-Hydroxy-L-tryptophan decarboxy-lyase, EC 4.1.1.28
   H+ + 5-Hydroxy-L-tryptophan ⇌ CO2 + Serotonin  (cytosol_0)
   Genes: fig|6666666.295457.peg.5007 or fig|6666666.295457.peg.3600

7. Indole-3-acetamide amidohydrolase, EC 3.5.1.4
   H2O + Indole-3-acetamide → NH3 + Indoleacetate  (cytosol_0)
   Genes: fig|6666666.295457.peg.4334 or fig|6666666.295457.peg.5382

Subsystem: Tryptophan metabolism